A KEGG organism pathway
Organism: Enterobacter sp. DSM 30060 (Prokaryotes > Bacteria > Enterobacteria > Enterobacter)
Projected from a reference pathway through KEGG orthologs, so not all of it need apply to this organism.

## Genes
  recJ (HWQ15_03830): single-stranded-DNA-specific exonuclease RecJ [K07462; EC 3.1.-.-]
  ssb1 (HWQ15_09920): single-stranded DNA-binding protein SSB1 [K03111]
  recF (HWQ15_08190): DNA replication/repair protein RecF [K03629]
  recO (HWQ15_02255): DNA repair protein RecO [K03584]
  recR (HWQ15_13720): recombination protein RecR [K06187]
  recA (HWQ15_02950): recombinase RecA [K03553]
  polA (HWQ15_07910): DNA polymerase I [K02335; EC 2.7.7.7]
  ruvA (HWQ15_21855): Holliday junction branch migration protein RuvA [K03550]
  ruvB (HWQ15_21850): Holliday junction branch migration DNA helicase RuvB [K03551; EC 5.6.2.4]
  ruvC (HWQ15_21860): crossover junction endodeoxyribonuclease RuvC [K01159; EC 3.1.21.10]
  recG (HWQ15_08830): ATP-dependent DNA helicase RecG [K03655; EC 5.6.2.4]
  recB (HWQ15_03475): exodeoxyribonuclease V subunit beta [K03582; EC 3.1.11.5]
  recC (HWQ15_03485): exodeoxyribonuclease V subunit gamma [K03583; EC 3.1.11.5]
  recD (HWQ15_03470): exodeoxyribonuclease V subunit alpha [K03581; EC 3.1.11.5]
  dnaE (HWQ15_12555): DNA polymerase III subunit alpha [K02337; EC 2.7.7.7]
  dnaN (HWQ15_08185): DNA polymerase III subunit beta [K02338; EC 2.7.7.7]
  dnaX (HWQ15_13710): DNA polymerase III subunit gamma/tau [K02343; EC 2.7.7.7]
  holA (HWQ15_14575): DNA polymerase III subunit delta [K02340; EC 2.7.7.7]
  holB (HWQ15_16750): DNA polymerase III subunit delta' [K02341; EC 2.7.7.7]
  dnaQ (HWQ15_12715): DNA polymerase III subunit epsilon [K02342; EC 2.7.7.7]
  HWQ15_21740: DNA polymerase III subunit theta [K02345; EC 2.7.7.7]
  holC (HWQ15_05450): DNA polymerase III subunit chi [K02339; EC 2.7.7.7]
  HWQ15_11585: DNA polymerase III subunit psi [K02344; EC 2.7.7.7]
  priA (HWQ15_07545): primosomal protein N' [K04066; EC 5.6.2.4]
  priB (HWQ15_10685): primosomal replication protein N [K02686]
  priC (HWQ15_13695): primosomal replication protein N'' [K04067]
  dnaT (HWQ15_11505): primosomal protein DnaT [K02317]

Name of this pathway: Homologous recombination - Enterobacter sp. DSM 30060
KEGG pathway ens03440
Class: Genetic Information Processing > Replication and repair
